One subsystem of AGORA2 Helicobacter pylori HP260AFi, a genome-scale metabolic model of Helicobacter pylori HP260AFi, version 2.01: 8 reactions and 8 genes.
Reactions are grouped by the subsystem they have in other AGORA2 strains.

1. Ferrochelatase, Cytosol
   Fe2+ + Protoporphyrin -> 2 H+ + Protoheme  (cytoplasm)
   Genes: HMPREF1448_RS09825

2. glutamate-1-semialdehyde aminotransferase, EC 5.4.3.8
   L-Glutamate 1-semialdehyde <-> 5-Amino-4-oxopentanoate  (cytoplasm)
   Genes: HMPREF1448_RS07345

3. Porphobilinogen Synthase, EC 4.2.1.24
   2 5-Amino-4-oxopentanoate -> 2 H2O + H+ + Porphobilinogen  (cytoplasm)
   Genes: HMPREF1448_RS06740

4. Hydroxymethylbilane Synthase, EC 2.5.1.61, 4.3.1.8
   H2O + 4 Porphobilinogen -> Hydroxymethylbilane + 4 Ammonium  (cytoplasm)
   Genes: HMPREF1448_RS07000

5. Uroporphyrinogen-Iii Synthase, EC 4.2.1.75
   Hydroxymethylbilane -> H2O + Uroporphyrinogen III  (cytoplasm)
   Genes: HMPREF1448_RS03600 or WP_001952382.1

6. Uroporphyrinogen Decarboxylase (Uroporphyrinogen Iii), EC 4.1.1.37
   4 H+ + Uroporphyrinogen III -> 4 CO2 + Coproporphyrinogen III  (cytoplasm)
   Genes: HMPREF1448_RS05075

7. Coproporphyrinogen Oxidase (O2 Required), EC 1.3.3.3
   Coproporphyrinogen III + 2 H+ + O2 -> 2 CO2 + 2 H2O + Protoporphyrinogen IX  (cytoplasm)
   Genes: HMPREF1448_RS03610

8. uroporphyrinogen decarboxylase (uroporphyrinogen I), EC 4.1.1.37
   UroporphyrinogenI + 4 H+ -> 4 CO2 + Coproporphyrinogen I  (cytoplasm)
   Genes: HMPREF1448_RS05075

Genes: HMPREF1448_RS03610, HMPREF1448_RS09825, HMPREF1448_RS07345, HMPREF1448_RS07000, HMPREF1448_RS06740, HMPREF1448_RS03600, WP_001952382.1, HMPREF1448_RS05075

Subsystem: Heme synthesis